Oxidative phosphorylation in Bacillus amyloliquefaciens subsp. amyloliquefaciens DC-12
Subsystem of AGORA 1.03 Bacillus amyloliquefaciens subsp. amyloliquefaciens DC-12, a genome-scale metabolic model of Bacillus amyloliquefaciens subsp. amyloliquefaciens DC-12. It holds 4 reactions and 8 genes.

1. Inorganic Diphosphatase, EC 3.6.1.1
   H2O + Diphosphate → H+ + 2 phosphate  (cytosol)
   Genes: g.207940.CDS.2763

2. cytochrome-c oxidase (2 protons)
   2 Ferrocytochrome C + 2 H+ + 0.5 O2 → 2 Ferricytochrome c + H2O  (cytosol)
   Genes: g.207940.CDS.808 or g.207940.CDS.581 or g.207940.CDS.798 or g.207940.CDS.880

3. Cytochrome-c reductase (menaquinol 7: 3 protons)
   2 Ferricytochrome c [cytosol] + H+ [cytosol] + Menaquinol 7 [cytosol] ⇌ 2 Ferrocytochrome C [cytosol] + 3 H+ [extracellular space] + Menaquinone 7 [cytosol]
   Genes: g.207940.CDS.1607 and g.207940.CDS.1040 and g.207940.CDS.1203

4. cytochrome-c oxidase (H+/e- = 2), EC 1.9.3.1
   2 Ferrocytochrome C [cytosol] + 6 H+ [cytosol] + 0.5 O2 [cytosol] → 2 Ferricytochrome c [cytosol] + H2O [cytosol] + 4 H+ [extracellular space]
   Genes: g.207940.CDS.808 and g.207940.CDS.798 and g.207940.CDS.581 and g.207940.CDS.880